A KEGG organism pathway
Organism: Chelonoidis abingdonii (Abingdon island giant tortoise) (Eukaryotes > Animals > Reptiles > Testudines) (part 2 of 3)
Genes are placed on KEGG's reference pathway by orthology. The organism may not use every step.

## Further reactions
  Pyruvate <=> Acetyl-CoA. Pyruvate + CoA + NAD+ <=> Acetyl-CoA + CO2 + NADH + H+ (R00209, EC 1.2.1.104). Catalysed by pyruvate dehydrogenase E1 component subunit alpha: PDHA1 (116823443); pyruvate dehydrogenase E1 component subunit beta: PDHB (116825648); dihydrolipoyl dehydrogenase: DLD; pyruvate dehydrogenase E2 component (dihydrolipoyllysine-residue acetyltransferase): DLAT (116829287).
  Oxaloacetate <=> Phosphoenolpyruvate. GTP + Oxaloacetate <=> GDP + Phosphoenolpyruvate + CO2 (R00431, EC 4.1.1.32). Catalysed by phosphoenolpyruvate carboxykinase (GTP): PCK1 (116826087), PCK2 (116839052).
  Oxaloacetate <=> Phosphoenolpyruvate. ITP + Oxaloacetate <=> IDP + Phosphoenolpyruvate + CO2 (R00726, EC 4.1.1.32). Catalysed by phosphoenolpyruvate carboxykinase (GTP): PCK1, PCK2.
  Sinapyl alcohol <=> Syringyl lignin (R03919, EC 1.11.1.7). Catalysed by peroxiredoxin 6: PRDX6 (116827583).
  3,4-Dihydroxy-L-phenylalanine <=> Dopamine. 3,4-Dihydroxy-L-phenylalanine <=> Dopamine + CO2 (R02080, EC 4.1.1.28). Catalysed by aromatic-L-amino-acid/L-tryptophan decarboxylase: DDC.
  Dopamine <=> 3,4-Dihydroxyphenylacetaldehyde. Dopamine + H2O + Oxygen <=> 3,4-Dihydroxyphenylacetaldehyde + Ammonia + Hydrogen peroxide (R04300, EC 1.4.3.21, 1.4.3.4). Catalysed by monoamine oxidase: MAOB (116833977), 116833984; primary-amine oxidase: AOC3 (116820348), 116820349.
  L-Tyrosine <=> 3-(4-Hydroxyphenyl)pyruvate. L-Tyrosine + H2O + Oxygen <=> 3-(4-Hydroxyphenyl)pyruvate + Ammonia + Hydrogen peroxide (R00729, EC 1.4.3.2). Catalysed by L-amino-acid oxidase: 116819430, 116820392, 116820393, 116820394.
  L-Tyrosine <=> 3,4-Dihydroxy-L-phenylalanine. L-Tyrosine + Oxygen <=> 3,4-Dihydroxy-L-phenylalanine + H2O (R00731, EC 1.14.18.1). Catalysed by tyrosinase: TYR (116818084).
  L-Tyrosine <=> 3-(4-Hydroxyphenyl)pyruvate. L-Tyrosine + 2-Oxoglutarate <=> 3-(4-Hydroxyphenyl)pyruvate + L-Glutamate (R00734, EC 2.6.1.1, 2.6.1.5). Catalysed by tyrosine aminotransferase: TAT; aspartate aminotransferase, cytoplasmic: GOT1, GOT1L1; aspartate aminotransferase, mitochondrial: GOT2.
  L-Tyrosine <=> Tyramine. L-Tyrosine <=> Tyramine + CO2 (R00736, EC 4.1.1.28). Catalysed by aromatic-L-amino-acid/L-tryptophan decarboxylase: DDC.
  Tyramine <=> Dopamine. Tyramine + Oxygen + NADH + H+ <=> Dopamine + NAD+ + H2O (R02383, EC 1.14.18.1). Catalysed by tyrosinase: TYR.
  L-Tyrosine <=> 3,4-Dihydroxy-L-phenylalanine. L-Tyrosine + Tetrahydrobiopterin + Oxygen <=> 3,4-Dihydroxy-L-phenylalanine + 4a-Hydroxytetrahydrobiopterin (R07212, EC 1.14.16.2). Catalysed by tyrosine 3-monooxygenase: TH (116819344), 116819879.
  Coniferyl alcohol <=> Guaiacyl lignin (R02596, EC 1.11.1.7). Catalysed by peroxiredoxin 6: PRDX6.
  4-Coumaryl alcohol <=> p-Hydroxyphenyl lignin (R04007, EC 1.11.1.7). Catalysed by peroxiredoxin 6: PRDX6.
  Dimethylallyl diphosphate <=> tRNA containing 6-isopentenyladenosine. Dimethylallyl diphosphate + tRNA adenine <=> Diphosphate + tRNA containing 6-isopentenyladenosine (R01122, EC 2.5.1.75). Catalysed by tRNA dimethylallyltransferase: TRIT1 (116830234).
  Menaquinone <=> Menaquinol. Menaquinone + H+ + NADH <=> Menaquinol + NAD+ (R02964, EC 1.6.5.2). Catalysed by NAD(P)H dehydrogenase (quinone): NQO1 (116837857).
  Menaquinol <=> 2,3-Epoxymenaquinone. 2,3-Epoxymenaquinone + Gla protein + H2O <=> Menaquinol + Gla protein precursor + CO2 + Oxygen (R09991, EC 4.1.1.90). Catalysed by vitamin K-dependent gamma-carboxylase: GGCX (116830718).
  Menaquinone <=> 2,3-Epoxymenaquinone. 2,3-Epoxymenaquinone + Dithiothreitol <=> Menaquinone + Oxidized dithiothreitol + H2O (R09992, EC 1.17.4.4). Catalysed by vitamin-K-epoxide reductase (warfarin-sensitive): VKORC1 (116815531), VKORC1L1 (116821334).
  Phylloquinol <=> Phylloquinone. Phylloquinone + NADH + H+ <=> Phylloquinol + NAD+ (R03816, EC 1.6.5.2). Catalysed by NAD(P)H dehydrogenase (quinone): NQO1.
  Phylloquinone <=> Vitamin K1 epoxide. Phylloquinone + Oxidized dithiothreitol + H2O <=> Vitamin K1 epoxide + Dithiothreitol (R03511, EC 1.17.4.4). Catalysed by vitamin-K-epoxide reductase (warfarin-sensitive): VKORC1, VKORC1L1.
  Phylloquinol <=> Vitamin K1 epoxide. Gla protein + Vitamin K1 epoxide + H2O <=> Gla protein precursor + Phylloquinol + CO2 + Oxygen (R05144, EC 4.1.1.90). Catalysed by vitamin K-dependent gamma-carboxylase: GGCX.
  L-Histidine <=> Histamine. L-Histidine <=> Histamine + CO2 (R01167, EC 4.1.1.22). Catalysed by histidine decarboxylase: HDC (116830925).
  2-Oxoglutarate <=> Succinyl-CoA. 2-Oxoglutarate + CoA + NAD+ <=> Succinyl-CoA + CO2 + NADH + H+ (R08549, EC 1.2.1.105). Catalysed by 2-oxoglutarate dehydrogenase E1 component: OGDH (116821377), OGDHL (116839070); dihydrolipoyl dehydrogenase: DLD; 2-oxoglutarate dehydrogenase E2 component (dihydrolipoamide succinyltransferase): DLST (116837476).
  L-Glutamate <=> L-Glutamyl 5-phosphate. ATP + L-Glutamate <=> ADP + L-Glutamyl 5-phosphate (R00239, EC 2.7.2.11). Catalysed by delta-1-pyrroline-5-carboxylate synthetase: ALDH18A1 (116823132).
  L-Glutamate <=> N-Acetyl-L-glutamate. Acetyl-CoA + L-Glutamate <=> CoA + N-Acetyl-L-glutamate (R00259, EC 2.3.1.1). Catalysed by N-acetylglutamate synthase: NAGS (116831484).
  Uroporphyrinogen I <=> Coproporphyrinogen I. Uroporphyrinogen I <=> Coproporphyrinogen I + 4 CO2 (R04972, EC 4.1.1.37). Catalysed by uroporphyrinogen decarboxylase: UROD.
  Coproporphyrinogen III <=> Coproporphyrin III. Coproporphyrinogen III + 3 Oxygen <=> Coproporphyrin III + 3 Hydrogen peroxide (R04178, EC 1.3.3.15). Catalysed by protoporphyrinogen/coproporphyrinogen III oxidase: PPOX.
  Heme <=> Biliverdin. Heme + 3 [Reduced NADPH---hemoprotein reductase] + 3 Oxygen <=> Biliverdin + CO + Fe2+ + 3 [Oxidized NADPH---hemoprotein reductase] + 3 H2O (R00311, EC 1.14.14.18). Catalysed by heme oxygenase 1: HMOX1 (116821576); heme oxygenase 2: HMOX2 (116825526).
  Heme <=> Heme O. Heme + H2O + trans,trans-Farnesyl diphosphate <=> Heme O + Diphosphate (R07411, EC 2.5.1.141). Catalysed by heme o synthase: COX10 (116832187).
  Heme O <=> Heme A. Heme O + H2O + 2 Acceptor <=> Heme A + 2 Reduced acceptor (R07412, EC 1.17.99.9). Catalysed by heme a synthase: COX15 (116817656).
  3-Phospho-D-glycerate <=> 3-Phospho-D-glyceroyl phosphate. ATP + 3-Phospho-D-glycerate <=> ADP + 3-Phospho-D-glyceroyl phosphate (R01512, EC 2.7.2.3). Catalysed by phosphoglycerate kinase: PGK1 (116817150).
  3-Phospho-D-glycerate <=> 3-Phosphonooxypyruvate. 3-Phospho-D-glycerate + NAD+ <=> 3-Phosphonooxypyruvate + NADH + H+ (R01513, EC 1.1.1.95). Catalysed by D-3-phosphoglycerate dehydrogenase / 2-oxoglutarate reductase: PHGDH (116823631).
  L-Serine <=> Pyruvate. L-Serine <=> Pyruvate + Ammonia (R00220, EC 4.3.1.17, 4.3.1.19). Catalysed by threonine dehydratase: 116828264; L-serine/L-threonine ammonia-lyase: SDSL (116829851), 116829853.
  L-Serine <=> O-Phospho-L-serine. O-Phospho-L-serine + H2O <=> L-Serine + Orthophosphate (R00582, EC 3.1.3.3). Catalysed by phosphoserine phosphatase: PSPH (116821329).
  O-Phospho-L-serine <=> 3-Phosphonooxypyruvate. O-Phospho-L-serine + 2-Oxoglutarate <=> 3-Phosphonooxypyruvate + L-Glutamate (R04173, EC 2.6.1.52). Catalysed by phosphoserine aminotransferase: PSAT1 (116830807).
  L-Serine <=> L-Cysteine. L-Serine + Hydrogen sulfide <=> L-Cysteine + H2O (R00891, EC 4.2.1.22). Catalysed by cystathionine beta-synthase: CBS (116830590).
  L-Serine <=> L-Cystathionine. L-Serine + L-Homocysteine <=> L-Cystathionine + H2O (R01290, EC 4.2.1.22). Catalysed by cystathionine beta-synthase: CBS.
  L-Cystathionine <=> L-Cysteine. L-Cystathionine + H2O <=> L-Cysteine + Ammonia + 2-Oxobutanoate (R01001, EC 4.4.1.1). Catalysed by cystathionine gamma-lyase: 116823696.
  L-Cystathionine <=> L-Homocysteine. L-Cystathionine + H2O <=> L-Homocysteine + Ammonia + Pyruvate (R01286, EC 4.4.1.13). Catalysed by kynurenine---oxoglutarate transaminase / cysteine-S-conjugate beta-lyase / glutamine---phenylpyruvate transaminase: KYAT3 (116818835), KYAT1 (116835199).
  L-Homocysteine <=> L-Methionine. 5-Methyltetrahydrofolate + L-Homocysteine <=> Tetrahydrofolate + L-Methionine (R00946, EC 2.1.1.13). Catalysed by 5-methyltetrahydrofolate--homocysteine methyltransferase: MTR (116825827).
  2-Oxo-5-methylthiopentanoic acid <=> Homomethionine. 2-Oxo-5-methylthiopentanoic acid + L-Amino acid <=> Homomethionine + 2-Oxo acid (R08622, EC 2.6.1.-). Catalysed by branched-chain amino acid aminotransferase: BCAT1, 116840044.
  L-Homocysteine <=> L-Methionine. Betaine + L-Homocysteine <=> N,N-Dimethylglycine + L-Methionine (R02821, EC 2.1.1.5). Catalysed by betaine-homocysteine S-methyltransferase: 116823758.
  D-Glycerate <=> 2-Phospho-D-glycerate. D-Glycerate + ATP <=> 2-Phospho-D-glycerate + ADP (R08572, EC 2.7.1.165). Catalysed by glycerate 2-kinase: GLYCTK (116826335).
  2-Phospho-D-glycerate <=> Phosphoenolpyruvate. 2-Phospho-D-glycerate <=> Phosphoenolpyruvate + H2O (R00658, EC 4.2.1.11). Catalysed by enolase 1/2/3: 116814966, ENO2 (116821048), ENO1 (116821952); enolase 4: ENO4 (116825085).
  2-Phospho-D-glycerate <=> 3-Phospho-D-glycerate (R01518, EC 5.4.2.11). Catalysed by 2,3-bisphosphoglycerate-dependent phosphoglycerate mutase: PGAM2 (116821382), PGAM1 (116825485); bisphosphoglycerate/phosphoglycerate mutase: BPGM (116835612).
  Ammonia <=> L-Glutamine. L-Glutamine + H2O <=> L-Glutamate + Ammonia (R00256, EC 3.5.1.2, 6.3.5.5). Catalysed by glutaminase: GLS (116815206); carbamoyl-phosphate synthase / aspartate carbamoyltransferase / dihydroorotase: CAD.
  L-Proline <=> (S)-1-Pyrroline-5-carboxylate. L-Proline + NAD+ <=> (S)-1-Pyrroline-5-carboxylate + NADH + H+ (R01248, EC 1.5.1.2). Catalysed by pyrroline-5-carboxylate reductase: PYCR1 (116815836), PYCR3 (116825677).
  L-Proline <=> (S)-1-Pyrroline-5-carboxylate. L-Proline + NADP+ <=> (S)-1-Pyrroline-5-carboxylate + NADPH + H+ (R01251, EC 1.5.1.2). Catalysed by pyrroline-5-carboxylate reductase: PYCR1, PYCR3.
  L-Proline <=> (S)-1-Pyrroline-5-carboxylate. L-Proline + Quinone <=> (S)-1-Pyrroline-5-carboxylate + Hydroquinone (R01253, EC 1.5.5.2). Catalysed by proline dehydrogenase: PRODH (116817846).
  ATP + Glycerol <=> ADP + sn-Glycerol 3-phosphate (R00847, EC 2.7.1.30). Catalysed by glycerol kinase: GK (116823318).
  ATP + Glycerone <=> ADP + Glycerone phosphate (R01011, EC 2.7.1.29). Catalysed by triose/dihydroxyacetone kinase / FAD-AMP lyase (cyclizing): TKFC (116822488).
  ADP <=> ATP. ATP + H2O <=> ADP + Orthophosphate (R00086, EC 3.6.1.15, 3.6.1.5, 3.6.1.-). Catalysed by adenosinetriphosphatase: ENTPD2 (116824679); apyrase: ENTPD1 (116817690), ENTPD3 (116827004), 116838103, 116838107, ENTPD8 (116838108); nucleoside-triphosphatase: NTPCR (116831018).
  ATP + 1-Acylglycerol <=> ADP + 1-Acyl-sn-glycerol 3-phosphate (R02757, EC 2.7.1.94). Catalysed by acylglycerol kinase: AGK (116826450).
  Links 1-Acylglycerol and Glycerol. 1-Acylglycerol + H2O <=> Glycerol + Fatty acid (R01351, EC 3.1.1.23). Catalysed by acylglycerol lipase: MGLL (116837889); abhydrolase domain-containing protein 16A: ABHD16A (116821083).
  Links Glycerol and D-Glyceraldehyde. Glycerol + NAD+ <=> D-Glyceraldehyde + NADH + H+ (R01036, EC 1.1.1.21). Catalysed by aldehyde reductase: 116831732, AKR1B1 (116835616), 116837052.
  Links D-Glyceraldehyde and D-Glycerate. D-Glyceraldehyde + NAD+ + H2O <=> D-Glycerate + NADH + H+ (R01752, EC 1.2.1.3). Catalysed by aldehyde dehydrogenase (NAD+): ALDH3A2, ALDH2, ALDH16A1; aldehyde dehydrogenase family 9 member A1: ALDH9A1; aldehyde dehydrogenase family 7 member A1: ALDH7A1.
  Links Glycerol and Triacylglycerol. Glycerol + Fatty acid <=> Triacylglycerol (R01350, EC 3.1.1.34). Catalysed by lipoprotein lipase: LPL (116815306).
  Links Triacylglycerol and 1,2-Diacyl-sn-glycerol. Triacylglycerol + H2O <=> 1,2-Diacyl-sn-glycerol + Fatty acid (R02250, EC 3.1.1.3). Catalysed by bile salt-stimulated lipase: CEL (116824061); pancreatic triacylglycerol lipase: 116814995; pancreatic lipase-related protein 3: 116814996; patatin-like phospholipase domain-containing protein 2: 116825742, PNPLA2 (116838665); hepatic triacylglycerol lipase: LIPC (116821169); endothelial lipase: LIPG (116831589).
  1,2-Diacyl-sn-glycerol <=> Phosphatidate. Phosphatidate + H2O <=> 1,2-Diacyl-sn-glycerol + Orthophosphate (R02239, EC 3.1.3.4). Catalysed by phospholipid phosphatase: PLPP1 (116818258), PLPP2 (116825271), 116830785, PLPP3 (116838122); phosphatidate phosphatase LPIN: LPIN3 (116817329), LPIN2 (116830725), LPIN1 (116831959); diacylglycerol diphosphate phosphatase / phosphatidate phosphatase: PLPP5 (116821418), PLPP4 (116822677).
  Phosphatidylserine <=> Phosphatidylethanolamine. Phosphatidylserine <=> Phosphatidylethanolamine + CO2 (R02055, EC 4.1.1.65). Catalysed by phosphatidylserine decarboxylase: 116815100, PISD (116820938).
  Phosphatidylethanolamine <=> Phosphatidate. Phosphatidylethanolamine + H2O <=> Ethanolamine + Phosphatidate (R02051, EC 3.1.4.4). Catalysed by phospholipase D1/2: PLD2 (116822702), PLD1 (116826742); phospholipase D3/4: PLD4 (116818120), PLD3 (116833860), 116836065.
  Phosphatidate <=> CDP-diacylglycerol. CTP + Phosphatidate <=> Diphosphate + CDP-diacylglycerol (R01799, EC 2.7.7.41). Catalysed by phosphatidate cytidylyltransferase: CDS1 (116815988), CDS2 (116828447).
  Phosphatidylcholine <=> Phosphatidate. Phosphatidylcholine + H2O <=> Phosphatidate + Choline (R01310, EC 3.1.4.4). Catalysed by phospholipase D1/2: PLD2, PLD1; phospholipase D3/4: PLD4, PLD3, 116836065.
  Phosphatidate <=> 1-Acyl-sn-glycerol 3-phosphate. Phosphatidate + CoA <=> 1-Acyl-sn-glycerol 3-phosphate + Acyl-CoA (R02241, EC 2.3.1.51). Catalysed by lysophosphatidate acyltransferase: AGPAT2 (116817406); lysocardiolipin and lysophospholipid acyltransferase: LCLAT1 (116835401); lysophospholipid acyltransferase 1/2: MBOAT1 (116822829), MBOAT2 (116833586); lysophosphatidic acid acyltransferase / lysophosphatidylinositol acyltransferase: AGPAT4 (116832463), AGPAT3 (116836967); lysophosphatidiate acyltransferase: AGPAT5 (116820245).
  1,2-Diacyl-sn-glycerol <=> Phosphatidate. ATP + 1,2-Diacyl-sn-glycerol <=> ADP + Phosphatidate (R02240, EC 2.7.1.107). Catalysed by diacylglycerol kinase (ATP): DGKQ (116817209), DGKG (116820177), DGKZ (116821708), DGKK (116825241), DGKH (116825998), DGKI (116826456), DGKB (116826991), DGKA (116827778), DGKD (116837322), DGKE (116839553).
  Links Triacylglycerol and 1,2-Diacyl-sn-glycerol. Triacylglycerol + CoA <=> 1,2-Diacyl-sn-glycerol + Acyl-CoA (R02251, EC 2.3.1.20). Catalysed by diacylglycerol O-acyltransferase 1: 116827482, DGAT1 (116828232); diacylglycerol O-acyltransferase 2: 116817074, DGAT2 (116834584), 116834701.
  Phosphatidylcholine <=> (9Z,12Z,15Z)-Octadecatrienoic acid. Phosphatidylcholine + H2O <=> 1-Acyl-sn-glycero-3-phosphocholine + (9Z,12Z,15Z)-Octadecatrienoic acid (R07859, EC 3.1.1.4). Catalysed by secretory phospholipase A2: PLA2G12B (116816564), PLA2G3 (116817853), 116824335, 116824338, 116824344, 116824346, PLA2G10 (116824403), 116824724, PLA2G1B (116829055), PROCA1 (116829715); phospholipase B1, membrane-associated: PLB1 (116830633); cytosolic phospholipase A2: 116821992, PLA2G4A (116826610), 116832157, PLA2G4F (116832803), 116832805, 116832809, 116832821, 116832823, 116832824, 116832825, 116832826; calcium-independent phospholipase A2: PLA2G6 (116831656); HRAS-like suppressor 3: 116817315, 116838728, 116838757, 116838759, 116838760, 116838812.
  Phosphatidylcholine <=> (9Z,12Z,15Z)-Octadecatrienoic acid. Phosphatidylcholine + H2O <=> 2-Acyl-sn-glycero-3-phosphocholine + (9Z,12Z,15Z)-Octadecatrienoic acid (R07860, EC 3.1.1.32). Catalysed by HRAS-like suppressor 3: 116817315, 116838728, 116838757, 116838759, 116838760, 116838812.
  Phosphatidylethanolamine <=> 1,2-Diacyl-sn-glycerol. Phosphatidylethanolamine + H2O <=> 1,2-Diacyl-sn-glycerol + Ethanolamine phosphate (R02052, EC 3.1.4.62). Catalysed by sphingomyelin synthase / ceramide phosphoethanolamine synthase / phosphatidylethanolamine phospholipase C: SGMS1 (116827172), SGMS2 (116837676); ceramide phosphoethanolamine synthase / phosphatidylethanolamine phospholipase C: SAMD8 (116834240).
  Phosphatidylethanolamine <=> Phosphatidyl-N-methylethanolamine. S-Adenosyl-L-methionine + Phosphatidylethanolamine <=> S-Adenosyl-L-homocysteine + Phosphatidyl-N-methylethanolamine (R02056, EC 2.1.1.17). Catalysed by phosphatidylethanolamine/phosphatidyl-N-methylethanolamine N-methyltransferase: PEMT (116814857).
  Phosphatidyl-N-methylethanolamine <=> Phosphatidyl-N-dimethylethanolamine. S-Adenosyl-L-methionine + Phosphatidyl-N-methylethanolamine <=> S-Adenosyl-L-homocysteine + Phosphatidyl-N-dimethylethanolamine (R03424, EC 2.1.1.71). Catalysed by phosphatidylethanolamine/phosphatidyl-N-methylethanolamine N-methyltransferase: PEMT.
  Phosphatidyl-N-dimethylethanolamine <=> Phosphatidylcholine. S-Adenosyl-L-methionine + Phosphatidyl-N-dimethylethanolamine <=> S-Adenosyl-L-homocysteine + Phosphatidylcholine (R01320, EC 2.1.1.71). Catalysed by phosphatidylethanolamine/phosphatidyl-N-methylethanolamine N-methyltransferase: PEMT.
  Phosphatidylethanolamine <=> 1,2-Diacyl-sn-glycerol. CDP-ethanolamine + 1,2-Diacyl-sn-glycerol <=> CMP + Phosphatidylethanolamine (R02057, EC 2.7.8.1). Catalysed by ethanolaminephosphotransferase: SELENOI (116835640); choline/ethanolamine phosphotransferase: CEPT1 (116837302).
  Phosphatidylserine <=> Phosphatidylethanolamine. Phosphatidylethanolamine + L-Serine <=> Phosphatidylserine + Ethanolamine (R07376, EC 2.7.8.29). Catalysed by phosphatidylserine synthase 2: PTDSS2 (116820555).
  ADP <=> ATP. ATP + NDP <=> ADP + Nucleoside triphosphate (R00331, EC 2.7.4.6). Catalysed by nucleoside-diphosphate kinase: NME3 (116825488), 116827539, NME7 (116831153), NME4 (116836040), NME6 (116838330); adenylate/nucleoside-diphosphate kinase: AK9 (116815880).
  L-Ornithine <=> L-Glutamate 5-semialdehyde. L-Ornithine + 2-Oxoglutarate <=> L-Glutamate 5-semialdehyde + L-Glutamate (R00667, EC 2.6.1.13). Catalysed by ornithine--oxo-acid transaminase: OAT (116834416).
  L-Glutamate 5-semialdehyde <=> L-Glutamyl 5-phosphate. L-Glutamate 5-semialdehyde + Orthophosphate + NADP+ <=> L-Glutamyl 5-phosphate + NADPH + H+ (R03313, EC 1.2.1.41). Catalysed by delta-1-pyrroline-5-carboxylate synthetase: ALDH18A1.
  L-Ornithine <=> Putrescine. L-Ornithine <=> Putrescine + CO2 (R00670, EC 4.1.1.17). Catalysed by ornithine decarboxylase: AZIN2 (116830245), ODC1 (116832795).
  N-Methylputrescine <=> 1-Methylpyrrolinium. N-Methylputrescine + Oxygen + H+ <=> 1-Methylpyrrolinium + Hydrogen peroxide + Ammonia (R04027, EC 1.4.3.21). Catalysed by primary-amine oxidase: AOC3, 116820349.
  S-Adenosylmethioninamine + Putrescine <=> Spermidine. S-Adenosylmethioninamine + Putrescine <=> 5'-Methylthioadenosine + Spermidine (R01920, EC 2.5.1.16). Catalysed by spermidine synthase: SRM (116821924).
  sn-Glycerol 3-phosphate <=> Glycerone phosphate. sn-Glycerol 3-phosphate + NAD+ <=> Glycerone phosphate + NADH + H+ (R00842, EC 1.1.1.8). Catalysed by glycerol-3-phosphate dehydrogenase (NAD+): GPD1 (116825905), GPD1L (116827020), 116832886.
  sn-Glycerol 3-phosphate <=> Glycerone phosphate. sn-Glycerol 3-phosphate + FAD <=> Glycerone phosphate + FADH2 (R00848, EC 1.1.5.3). Catalysed by glycerol-3-phosphate dehydrogenase: GPD2 (116829993).
  sn-Glycerol 3-phosphate <=> 1-Acyl-sn-glycerol 3-phosphate. sn-Glycerol 3-phosphate + Acyl-CoA <=> 1-Acyl-sn-glycerol 3-phosphate + CoA (R00851, EC 2.3.1.15). Catalysed by glycerol-3-phosphate O-acyltransferase 1/2: 116820746, GPAM (116832674); glycerol-3-phosphate O-acyltransferase 3/4: GPAT4 (116821401), GPAT3 (116836672).
  D-Ribulose 5-phosphate <=> D-Xylulose 5-phosphate (R01529, EC 5.1.3.1). Catalysed by ribulose-phosphate 3-epimerase: RPE (116816102).
  4-Hydroxy-3-polyprenylbenzoate <=> 3,4-Dihydroxy-5-polyprenylbenzoate. 4-Hydroxy-3-polyprenylbenzoate + 2 Reduced [2Fe-2S] ferredoxin + Oxygen + 2 H+ <=> 3,4-Dihydroxy-5-polyprenylbenzoate + 2 Oxidized [2Fe-2S] ferredoxin + H2O (R08770, EC 1.14.15.45). Catalysed by 4-hydroxy-3-polyprenylbenzoate 5-hydroxylase / 2-methoxy-6-polyprenylphenol 4-hydroxylase: COQ6 (116837503).
  3,4-Dihydroxy-5-polyprenylbenzoate <=> 3-Methoxy-4-hydroxy-5-polyprenylbenzoate. 3,4-Dihydroxy-5-polyprenylbenzoate + S-Adenosyl-L-methionine <=> 3-Methoxy-4-hydroxy-5-polyprenylbenzoate + S-Adenosyl-L-homocysteine (R08771, EC 2.1.1.114). Catalysed by polyprenyldihydroxybenzoate methyltransferase / 3-demethylubiquinol 3-O-methyltransferase: COQ3 (116824666).
  3-Methoxy-4-hydroxy-5-polyprenylbenzoate <=> 2-Polyprenyl-6-methoxyphenol. 3-Methoxy-4-hydroxy-5-polyprenylbenzoate <=> 2-Polyprenyl-6-methoxyphenol + CO2 (R08772, EC 4.1.1.130). Catalysed by 4-hydroxy-3-methoxy-5-polyprenylbenzoate decarboxylase: COQ4 (116835173).
  2-Polyprenyl-6-methoxyphenol <=> 2-Polyprenyl-6-methoxy-1,4-benzoquinone. 2-Polyprenyl-6-methoxyphenol + Oxygen <=> 2-Polyprenyl-6-methoxy-1,4-benzoquinone + H2O (R08773, EC 1.14.13.-). Catalysed by 4-hydroxy-3-polyprenylbenzoate 5-hydroxylase / 2-methoxy-6-polyprenylphenol 4-hydroxylase: COQ6.
  2-Polyprenyl-6-methoxy-1,4-benzoquinone <=> 2-Polyprenyl-3-methyl-6-methoxy-1,4-benzoquinone. 2-Polyprenyl-6-methoxy-1,4-benzoquinone + S-Adenosyl-L-methionine <=> 2-Polyprenyl-3-methyl-6-methoxy-1,4-benzoquinone + S-Adenosyl-L-homocysteine (R08774). Catalysed by 2-methoxy-6-polyprenyl-1,4-benzoquinol methylase: COQ5.
  2-Polyprenyl-3-methyl-6-methoxy-1,4-benzoquinone <=> 2-Polyprenyl-3-methyl-5-hydroxy-6-methoxy-1,4-benzoquinone. 2-Polyprenyl-3-methyl-6-methoxy-1,4-benzoquinone + Reduced acceptor + Oxygen <=> 2-Polyprenyl-3-methyl-5-hydroxy-6-methoxy-1,4-benzoquinone + Acceptor + H2O (R08775, EC 1.14.13.-). Catalysed by 3-demethoxyubiquinol 3-hydroxylase: COQ7.
  2-Polyprenyl-3-methyl-5-hydroxy-6-methoxy-1,4-benzoquinone <=> Ubiquinone. 2-Polyprenyl-3-methyl-5-hydroxy-6-methoxy-1,4-benzoquinone + S-Adenosyl-L-methionine <=> Ubiquinone + S-Adenosyl-L-homocysteine (R08781, EC 2.1.1.64). Catalysed by polyprenyldihydroxybenzoate methyltransferase / 3-demethylubiquinol 3-O-methyltransferase: COQ3.
  2-Polyprenyl-3-methyl-6-methoxy-1,4-benzoquinone <=> 2-Polyprenyl-3-methyl-5-hydroxy-6-methoxy-1,4-benzoquinone. 2-Polyprenyl-3-methyl-6-methoxy-1,4-benzoquinone + NADH + Oxygen <=> 2-Polyprenyl-3-methyl-5-hydroxy-6-methoxy-1,4-benzoquinone + NAD+ + H2O (R13408, EC 1.14.13.253). Catalysed by 3-demethoxyubiquinone 3-hydroxylase (NADH): COQ7.
  D-Fructose 6-phosphate <=> D-Fructose 1,6-bisphosphate. ATP + D-Fructose 6-phosphate <=> ADP + D-Fructose 1,6-bisphosphate (R00756, EC 2.7.1.11). Catalysed by 6-phosphofructokinase 1: PFKP (116816236), PFKL (116820169), PFKM (116828486).
  D-Fructose 1,6-bisphosphate <=> Glycerone phosphate + D-Glyceraldehyde 3-phosphate (R01068, EC 4.1.2.13). Catalysed by fructose-bisphosphate aldolase, class I: ALDOB (116818930), 116819368, ALDOA (116827845), ALDOC (116829727).
  D-Glyceraldehyde 3-phosphate <=> Glycerone phosphate (R01015, EC 5.3.1.1). Catalysed by triosephosphate isomerase (TIM): TPI1 (116837582).
  D-Glyceraldehyde 3-phosphate <=> 3-Phospho-D-glyceroyl phosphate. D-Glyceraldehyde 3-phosphate + Orthophosphate + NAD+ <=> 3-Phospho-D-glyceroyl phosphate + NADH + H+ (R01061, EC 1.2.1.12). Catalysed by glyceraldehyde 3-phosphate dehydrogenase (phosphorylating): 116816504, GAPDH (116825748), 116826856; glyceraldehyde-3-phosphate dehydrogenase (phosphorylating), spermatogenic: GAPDHS (116833681).
  D-Glyceraldehyde 3-phosphate + D-Fructose 6-phosphate <=> D-Erythrose 4-phosphate + D-Xylulose 5-phosphate. D-Fructose 6-phosphate + D-Glyceraldehyde 3-phosphate <=> D-Erythrose 4-phosphate + D-Xylulose 5-phosphate (R01067, EC 2.2.1.1). Catalysed by transketolase: TKTL1 (116826301), TKT (116838733).
  D-Glyceraldehyde 3-phosphate + Sedoheptulose 7-phosphate <=> D-Xylulose 5-phosphate + D-Ribose 5-phosphate. Sedoheptulose 7-phosphate + D-Glyceraldehyde 3-phosphate <=> D-Ribose 5-phosphate + D-Xylulose 5-phosphate (R01641, EC 2.2.1.1). Catalysed by transketolase: TKTL1, TKT.
  D-Ribose 5-phosphate <=> 5-Phospho-alpha-D-ribose 1-diphosphate. ATP + D-Ribose 5-phosphate <=> AMP + 5-Phospho-alpha-D-ribose 1-diphosphate (R01049, EC 2.7.6.1). Catalysed by ribose-phosphate pyrophosphokinase: PRPS1 (116819986), PRPS2 (116825973).
  D-Ribose 5-phosphate <=> D-Ribulose 5-phosphate (R01056, EC 5.3.1.6). Catalysed by ribose 5-phosphate isomerase A: RPIA (116828695).
  D-Glyceraldehyde 3-phosphate + Sedoheptulose 7-phosphate <=> D-Erythrose 4-phosphate + D-Fructose 6-phosphate. Sedoheptulose 7-phosphate + D-Glyceraldehyde 3-phosphate <=> D-Erythrose 4-phosphate + D-Fructose 6-phosphate (R08575, EC 2.2.1.2). Catalysed by transaldolase: TALDO1 (116838752).
  D-Fructose 6-phosphate <=> D-Fructose 1,6-bisphosphate. D-Fructose 1,6-bisphosphate + H2O <=> D-Fructose 6-phosphate + Orthophosphate (R00762, EC 3.1.3.11). Catalysed by fructose-1,6-bisphosphatase I: 116837917, 116837929.
  L-2-Aminoadipate <=> 2-Oxoadipate. L-2-Aminoadipate + 2-Oxoglutarate <=> 2-Oxoadipate + L-Glutamate (R01939, EC 2.6.1.39). Catalysed by kynurenine/2-aminoadipate aminotransferase: 116838450.
  2-Oxoadipate <=> Glutaryl-CoA. 2-Oxoadipate + CoA + NAD+ <=> Glutaryl-CoA + CO2 + NADH + H+ (R01933, EC 1.2.1.-). Catalysed by dihydrolipoyl dehydrogenase: DLD; 2-oxoglutarate dehydrogenase E2 component (dihydrolipoamide succinyltransferase): DLST; 2-oxoadipate dehydrogenase E1 component: DHTKD1 (116835454).
  Glutaryl-CoA <=> Crotonoyl-CoA. Glutaryl-CoA + Electron-transferring flavoprotein <=> Crotonoyl-CoA + Reduced electron-transferring flavoprotein + CO2 (R02488, EC 1.3.8.6). Catalysed by glutaryl-CoA dehydrogenase: GCDH (116830381).

Name of this pathway: Biosynthesis of secondary metabolites - Chelonoidis abingdonii (Abingdon island giant tortoise)
KEGG pathway cabi01110
